ubiquinol-8 biosynthesis (eukaryotic) in Clostridium ljungdahlii DSM 13528
Subsystem of Clostridium ljungdahlii DSM 13528_GCF_000143685.1.seed (wupeng1998/PEAR), a genome-scale metabolic model of Clostridium ljungdahlii DSM 13528. It holds 3 reactions.
The model file names no subsystems; reactions are grouped by the subsystem or pathway that their identifiers have in BiGG, VMH, KEGG or MetaCyc, so a group may be only a fragment of its pathway.

- NADPH + O2 + H+ + 3-Octaprenyl-4-hydroxybenzoate → 3,4-dihydroxy-5-all-trans-octaprenylbenzoate + H2O + NADP in the cytosol. RXN-9277 (EC 1.14.13.-), no gene assigned.
- S-Adenosyl-L-methionine + 3,4-dihydroxy-5-all-trans-octaprenylbenzoate → S-Adenosyl-homocysteine + H+ + 3-(3,7,11,15,19,23-octamethyltetracosa-2,6,10,14,18,22-hexaenyl) -4-hydroxy-5-methoxy-benzoic acid in the cytosol. 3-octaprenyl-4,5-dihydroxybenzoate methyltransferase (EC 2.1.1.114), no gene assigned.
- 3-(3,7,11,15,19,23-octamethyltetracosa-2,6,10,14,18,22-hexaenyl) -4-hydroxy-5-methoxy-benzoic acid + H+ → CO2 + 2-Octaprenyl-6-methoxyphenol in the cytosol. RXN-9283 (EC 4.1.1.-), no gene assigned.